One subsystem of Model Exported from COBRA Toolbox (emilpaulitz/PCM), a genome-scale metabolic model of an organism or community that the file does not name: 8 reactions and 4 genes.

- beta-Carotene ⇌ 9-cis-beta-Carotene in the chloroplast. beta-carotene 9-cis-all-trans isomerase (EC 5.2.1.14), encoded by AT1G03055.
- O2, oxygen + 9-cis-beta-Carotene ⇌ 9-cis-10'-Apo-beta-carotenal + beta-Ionone in the chloroplast. 9-cis-beta-carotene:O2 oxidoreductase (9',10'-cleaving) (EC 1.13.11.68), encoded by AT2G44990.
- 2 O2, oxygen + 9-cis-10'-Apo-beta-carotenal ⇌ Carlactone + (2E,4E,6E)-7-Hydroxy-4-methylhepta-2,4,6-trienal in the chloroplast. 9-cis-10'-apo-beta-carotenal:O2 oxidoreductase (14,15-cleaving, carlactone-forming) (EC 1.13.11.69), encoded by AT4G32810.
- Carlactone ⇌ (11R)-Carlactonoic acid in the chloroplast. R13560 (EC 1.14.-.-), encoded by AT2G26170.
- (11R)-Carlactonoic acid ⇌ 5-Deoxystrigol in the chloroplast. R13563, encoded by AT1G03055.
- 5-Deoxystrigol ⇌ Strigol in the chloroplast. R08990 (EC 1.14.13.-), encoded by AT1G03055.
- Strigol [chloroplast] → Strigol [cytosol]. Strigol transporter, no gene assigned.
Boundary reactions, chloroplast, leaves the system: (2E,4E,6E)-7-Hydroxy-4-methylhepta-2,4,6-trienal.

Genes: AT1G03055, AT2G44990, AT4G32810, AT2G26170

Subsystem: Strigol biosynthesis